Reactions with no subsystem in Bacillus amyloliquefaciens (strain FZB42) (part 3 of 5)
Subsystem of Path2Models BMID000000140851, a genome-scale metabolic model of Bacillus amyloliquefaciens (strain FZB42). It holds 700 reactions and 412 genes.

274. MNXR21792_i
   a DsrC protein with an intramolecular disulfide bond <=> a DsrC sulfur carrier protein  (intracellular)

275. MNXR21811_i, EC 1.8.99.1
   3 H2O + [DsrC] persulfide <=> HSO(3)(-) + a DsrC protein with an intramolecular disulfide bond  (intracellular)
   Genes: MetaCyc_GCM4_3058_MONOMER

276. MNXR37478_i
   a DsrC protein with an intramolecular disulfide bond + hydrogen sulfide <=> [DsrC] persulfide  (intracellular)

277. MNXR23192_i
   H(+) + HSO(3)(-) <=> HSO(3)(-)  (intracellular)

278. MNXR55407_i, EC 1.14.14.5
   H(+) + butanal + H2O + flavin mononucleotide + HSO(3)(-) <=> FMNH2 + dioxygen + butane-1-sulfonate  (intracellular)
   Genes: MetaCyc_GCM4_912_MONOMER

279. MNXR55404_i, EC 1.14.14.5
   H(+) + H2O + glycolaldehyde + flavin mononucleotide + HSO(3)(-) <=> 2-hydroxyethane-1-sulfonate + FMNH2 + dioxygen  (intracellular)
   Genes: MetaCyc_GCM4_912_MONOMER

280. RXN-13991
   a 7,8-dihydroxy-long-chain acyl-[acp]: + dioxygen + a reduced flavodoxin <=> 7-oxoheptanoyl-[acyl-carrier-protein]: + an n-alkanal + 2 H2O + an oxidized flavodoxin  (intracellular)

281. RXN-13834
   acyl-[acyl-carrier protein] + 2 a reduced flavodoxin + 3 dioxygen <=> a pimelyl-[acp] + an n-alkanal + 2 an oxidized flavodoxin + 3 H2O + H(+)  (intracellular)

282. RXN-13837
   7-oxoheptanoyl-[acyl-carrier-protein]: + an oxidized flavodoxin + H2O <=> a pimelyl-[acp] + a reduced flavodoxin + H(+)  (intracellular)

283. MNXR37414_i, EC 2.3.1.47
   H(+) + a pimelyl-[acp] + L-alanine zwitterion <=> 8-amino-7-oxononanoic acid zwitterion + CO(2) + holo-[acyl-carrier protein]  (intracellular)
   Genes: MetaCyc_GCM4_1825_MONOMER

284. MNXR63775_i, EC 3.1.2.14
   H2O + a stearoyl-[acp] <=> H(+) + stearate + holo-[acyl-carrier protein]  (intracellular)

285. MNXR37790_i
   a 3-oxo-petroslinoyl-[acp] + CO(2) + holo-[acyl-carrier protein] <=> a Δ4-hexadecenoyl-[acp] + a malonyl-[acp]  (intracellular)

286. MNXR61462_i, EC 1.2.2.4
   2 H(+) + 2 ferrocytochrome b-561 + CO(2) <=> 2 ferricytochrome b-561 + H2O + carbon monoxide  (intracellular)
   Genes: MetaCyc_GCM4_3698_MONOMER or MetaCyc_GCM4_3700_MONOMER

287. MNXR61853_i, EC 2.3.1.169
   CoA + a [methyl-Co(III) corrinoid Fe-S protein] + carbon monoxide <=> acetyl-CoA(4-) + a [Co(I) corrinoid Fe-S protein]  (intracellular)

288. MNXR20546_i, EC 2.1.1.258
   5-methyltetrahydrofolate(2-) + a [Co(I) corrinoid Fe-S protein] <=> (6S)-5,6,7,8-tetrahydrofolate + a [methyl-Co(III) corrinoid Fe-S protein]  (intracellular)

289. R09093 (MNXR18591_i)
   (6R)-5,10-methylenetetrahydrofolate + H2O <=> formaldehyde + (6S)-5,6,7,8-tetrahydrofolate  (intracellular)
   KEGG R09093

290. methanol:hydrogen-peroxide oxidoreductase (MNXR4427_i), EC 1.11.1.21, 1.11.1.6, 1.11.1.7
   2 H2O + formaldehyde <=> methanol + hydrogen peroxide  (intracellular)
   Genes: katA or katX or RBAM_RS18265
   KEGG R00602

291. MNXR24752_i, EC 3.1.1.1
   H(+) + methanol + salicylate <=> methyl salicylate + H2O  (intracellular)
   Genes: MetaCyc_GCM4_3167_MONOMER

292. MNXR62209_i, EC 3.1.1.1
   H2O + methyl (-)-jasmonate <=> H(+) + methanol + jasmonate  (intracellular)
   Genes: MetaCyc_GCM4_3167_MONOMER

293. MNXR21002_i, EC 3.1.1.1
   H(+) + methanol + indole-3-acetate <=> methyl indole-3-acetate + H2O  (intracellular)
   Genes: MetaCyc_GCM4_3167_MONOMER

294. MNXR62022_i, EC 3.1.1.61
   methanol + peptidyl-glutamate <=> a protein-L-glutamate--O5-methyl-ester + H2O  (intracellular)
   Genes: MetaCyc_GCM4_1624_MONOMER

295. MNXR61903_i, EC 2.1.1.80
   S-adenosyl-L-methionine + peptidyl-glutamate <=> a protein-L-glutamate--O5-methyl-ester + S-adenosyl-L-homocysteine  (intracellular)
   Genes: MetaCyc_GCM4_2086_MONOMER

296. MNXR49698_i, EC 2.1.1.-
   S-adenosyl-L-homocysteine + a methylated methyl acceptor <=> S-adenosyl-L-methionine + a demethylated methyl acceptor  (intracellular)

297. MNXR24845_i, EC 2.1.1.33
   S-adenosyl-L-homocysteine + N7-methylguanine46 in tRNA <=> guanine46 in tRNA + S-adenosyl-L-methionine  (intracellular)
   Genes: MetaCyc_GCM4_2699_MONOMER

298. MNXR62389_i, EC 2.1.1.197
   S-adenosyl-L-homocysteine + malonyl-CoA methyl ester <=> S-adenosyl-L-methionine + malonyl-CoA  (intracellular)

299. MNXR63793_i, EC 2.3.1.41
   H(+) + a hexanoyl-[acp] + malonyl-CoA <=> CoA + CO(2) + a 3-oxo-octanoyl-[acp]  (intracellular)
   Genes: MetaCyc_GCM4_1038_MONOMER or MetaCyc_GCM4_1131_MONOMER or MetaCyc_GCM4_1132_MONOMER

300. MNXR57132_i, EC 1.2.7.4
   H(+) + CO(2) + reduced ferredoxin <=> oxidized ferredoxin + H2O + carbon monoxide  (intracellular)
   Genes: MetaCyc_GCM4_3698_MONOMER or MetaCyc_GCM4_3700_MONOMER

301. MNXR57577_i, EC 4.1.99.17
   3 H(+) + 5'-deoxyadenosine + formate + L-methionine zwitterion + 4-amino-2-methyl-5-phosphonatomethylpyrimidine(2-) + carbon monoxide <=> S-adenosyl-L-methionine + 5-amino-1-(5-phosphonato-D-ribosyl)imidazol-3-ium  (intracellular)
   Genes: MetaCyc_GCM4_904_MONOMER

302. MNXR24120_i, EC 2.4.99.17
   2 H(+) + an epoxyqueuosine34 in tRNA + adenine + L-methionine zwitterion <=> a 7-aminomethyl-7-deazaguanosine34 in tRNA + S-adenosyl-L-methionine  (intracellular)
   Genes: MetaCyc_GCM4_2481_MONOMER

303. MNXR63854_i, EC 2.4.2.29
   7-ammoniomethyl-7-deazaguanine + a guanine34 in tRNA <=> a 7-aminomethyl-7-deazaguanosine34 in tRNA + guanine  (intracellular)
   Genes: MetaCyc_GCM4_2480_MONOMER

304. MNXR24172_i, EC 3.2.2.1
   H2O + guanosine <=> aldehydo-D-ribose + guanine  (intracellular)

305. MNXR20082_i, EC 3.2.2.7
   H2O + adenosine <=> adenine + aldehydo-D-ribose  (intracellular)

306. MNXR6175_i, EC 3.2.2.3
   H2O + uridine <=> uracil + aldehydo-D-ribose  (intracellular)

307. MNXR5507_i, EC 3.2.2.-
   H2O + cytidine <=> aldehydo-D-ribose + cytosine  (intracellular)

308. MNXR24255_i
   beta-D-ribose <=> aldehydo-D-ribose  (intracellular)

309. MNXR62118_i, EC 2.7.1.15
   H(+) + ADP + D-ribose 5-phosphate <=> aldehydo-D-ribose + ATP  (intracellular)
   Genes: MetaCyc_GCM4_3307_MONOMER

310. MNXR24137_i, EC 3.2.2.27
   uracil + an AP(apurinic or apyrimidinic) site created by glycosylic bond cleavage <=> a DNA with uracil  (intracellular)
   Genes: MetaCyc_GCM4_3518_MONOMER

311. MNXR21667_i, EC 2.4.2.1
   5'-chloro-5'-deoxyadenosine + phosphate <=> 5-chloro-5-deoxyribose 1-phosphate + adenine  (intracellular)
   Genes: MetaCyc_GCM4_218_MONOMER or MetaCyc_GCM4_1940_MONOMER or MetaCyc_GCM4_2158_MONOMER

312. MNXR21687_i, EC 2.4.2.1
   5'-deoxy-5'-fluoroadenosine + phosphate <=> 5-fluoro-5-deoxy-D-ribose-1-phosphate + adenine  (intracellular)
   Genes: MetaCyc_GCM4_218_MONOMER or MetaCyc_GCM4_1940_MONOMER or MetaCyc_GCM4_2158_MONOMER

313. MNXR21688_i, EC 5.3.1.-
   5-fluoro-5-deoxy-D-ribose-1-phosphate <=> 5-fluoro-5-deoxy-d-ribulose-1-phosphate  (intracellular)
   Genes: MetaCyc_GCM4_1331_MONOMER

314. MNXR21689_i
   fluoroacetaldehyde + glycerone phosphate <=> 5-fluoro-5-deoxy-d-ribulose-1-phosphate  (intracellular)

315. MNXR62085_i, EC 2.4.2.29
   H(+) + queuine + a guanine34 in tRNA <=> guanine + queuosine at position 34 of a tRNA  (intracellular)
   Genes: MetaCyc_GCM4_2480_MONOMER

316. MNXR49556_i
   an epoxyqueuosine34 in tRNA <=> queuosine at position 34 of a tRNA  (intracellular)
   Genes: MetaCyc_GCM4_917_MONOMER

317. MNXR24277_i
   S-adenosyl-L-homocysteine + a methylated ribosomal protein L11 <=> S-adenosyl-L-methionine + a non-methylated ribosomal protein L11  (intracellular)
   Genes: MetaCyc_GCM4_2373_MONOMER

318. MNXR19339_i, EC 2.1.1.100
   S-adenosyl-L-homocysteine + a protein c-terminal s-farnesyl-l-cysteine methyl ester <=> S-adenosyl-L-methionine + a protein c-terminal S-farnesyl-L-cysteine  (intracellular)
   Genes: MetaCyc_GCM4_2017_MONOMER

319. MNXR710_i, EC 2.1.1.163
   H(+) + S-adenosyl-L-homocysteine + menaquinol-8 <=> S-adenosyl-L-methionine + 2-demethylmenaquinol-8  (intracellular)
   Genes: MetaCyc_GCM4_2089_MONOMER

320. MNXR55224_i, EC 2.5.1.74
   H(+) + 1,4-dihydroxy-2-naphthoate + all-trans-Octaprenyl diphosphate <=> diphosphate(3-) + CO(2) + 2-demethylmenaquinol-8  (intracellular)
   Genes: MetaCyc_GCM4_3566_MONOMER

321. R03758 (MNXR731_i), EC 1.1.1.103
   2 H(+) + L-2-amino-3-oxobutanoate <=> ammonioacetone + CO(2)  (intracellular)
   KEGG R03758

322. MNXR62047_i, EC 2.3.1.74
   3 H(+) + 4-coumaroyl-CoA + 3 malonyl-CoA <=> 4 CoA + 2',4,4',6'-tetrahydroxychalcone + 3 CO(2)  (intracellular)
   Genes: MetaCyc_GCM4_2018_MONOMER

323. MNXR63219_i
   H(+) + a 2(R)-hydroperoxy fatty acid <=> CO(2) + H2O + fatty aldehyde  (intracellular)

324. MNXR64148_i, EC 1.2.1.-
   H2O + fatty aldehyde + NAD(+) <=> 2 H(+) + NADH(2-) + a straight chain 2,3,4-saturated fatty acid  (intracellular)
   Genes: MetaCyc_GCM4_2658_MONOMER or MetaCyc_GCM4_3686_MONOMER

325. MNXR64149_i, EC 6.2.1.-
   diphosphate(3-) + AMP + a straight chain 2,3,4-saturated fatty acyl CoA <=> CoA + ATP + a straight chain 2,3,4-saturated fatty acid  (intracellular)
   Genes: MetaCyc_GCM4_1045_MONOMER or MetaCyc_GCM4_1052_MONOMER

326. MNXR23934_i, EC 1.3.1.9
   H(+) + NADH(2-) + a trans-octadec-2-enoyl-[acp] <=> a stearoyl-[acp] + NAD(+)  (intracellular)

327. MNXR23949_i, EC 1.3.1.9
   H(+) + NADH(2-) + a trans hex-2-enoyl-[acp] <=> a hexanoyl-[acp] + NAD(+)  (intracellular)

328. MNXR23952_i, EC 1.3.1.9
   H(+) + NADH(2-) + a trans dodec-2-enoyl-[acp] <=> a dodecanoyl-[acp] + NAD(+)  (intracellular)

329. acyl-[acyl-carrier-protein]:NAD+ oxidoreductase (MNXR56671_i), EC 1.3.1.9
   H(+) + NADH(2-) + a trans-2-enoyl-[acyl-carrier protein] <=> NAD(+) + acyl-[acyl-carrier protein]  (intracellular)
   Genes: MetaCyc_GCM4_872_MONOMER or MetaCyc_GCM4_1171_MONOMER
   KEGG R01403

330. RXN-13835
   acyl-[acyl-carrier protein] + a reduced flavodoxin + dioxygen <=> a 7-hydroxy-long-chain acyl-[acp]: + an oxidized flavodoxin + H2O  (intracellular)

331. MNXR24366_i
   H2O + dGTP(3-) + an oxidized flavodoxin <=> a reduced flavodoxin + GTP  (intracellular)

332. MNXR24363_i
   H2O + dCTP(3-) + an oxidized flavodoxin <=> a reduced flavodoxin + CTP(3-)  (intracellular)

333. MNXR24364_i
   H2O + an oxidized flavodoxin + dUTP(3-) <=> UTP (3-) + a reduced flavodoxin  (intracellular)

334. RXN-13836
   a 7-hydroxy-long-chain acyl-[acp]: + a reduced flavodoxin + dioxygen <=> a 7,8-dihydroxy-long-chain acyl-[acp]: + an oxidized flavodoxin + H2O  (intracellular)

335. MNXR24365_i
   H2O + dATP + an oxidized flavodoxin <=> ATP + a reduced flavodoxin  (intracellular)

336. MNXR14429_i, EC 3.1.3.2, 3.6.1.29, 3.6.1.5
   H(+) + 2 H(+) + UMP(2-) + 2 phosphate <=> UTP (3-) + 2 H2O  (intracellular)

337. MNXR9881_i, EC 3.6.1.5
   2 H2O + CTP(3-) <=> H(+) + 2 H(+) + CMP + 2 phosphate  (intracellular)

338. MNXR24844_i, EC 2.7.7.72
   ATP + a tRNA precursor + 2 CTP(3-) <=> 3 diphosphate(3-) + a tRNA containing a 3' CCA end  (intracellular)
   Genes: MetaCyc_GCM4_2058_MONOMER

339. MNXR14612_i, EC 2.7.7.48, 2.7.7.6
   diphosphate(3-) + RNA <=> RNA + ribonucleoside triphosphate  (intracellular)
   Genes: MetaCyc_GCM4_132_MONOMER or MetaCyc_GCM4_133_MONOMER or MetaCyc_GCM4_168_MONOMER or MetaCyc_GCM4_1550_MONOMER or MetaCyc_GCM4_3429_MONOMER

340. MNXR61660_i, EC 3.1.27.1, 3.1.27.5
   RNA + H2O <=> a 3' phosphooligonucleotide + nucleoside 3'-phosphate  (intracellular)
   Genes: MetaCyc_GCM4_3192_MONOMER

341. 3'-Ribonucleotide phosphohydrolase (MNXR56444_i), EC 3.1.3.31, 3.1.3.6
   H2O + nucleoside 3'-phosphate <=> ribonucleoside + phosphate  (intracellular)
   Genes: MetaCyc_GCM4_801_MONOMER
   KEGG R03060

342. Nucleoside-2',3'-cyclic-phosphate 3'-nucleotidohydrolase (MNXR56468_i), EC 3.1.4.16
   H2O + a nucleoside 2',3'-cyclic phosphate <=> H(+) + nucleoside 3'-phosphate  (intracellular)
   Genes: MetaCyc_GCM4_801_MONOMER
   KEGG R03423

343. MNXR17217_i, EC 2.7.7.56, 2.7.7.8
   RNA + ribonucleoside diphosphate <=> RNA + phosphate  (intracellular)
   Genes: MetaCyc_GCM4_2542_MONOMER or MetaCyc_GCM4_1651_MONOMER

344. ATP:nucleoside-diphosphate phosphotransferase (MNXR8314_i), EC 2.7.4.6
   H(+) + ATP + ribonucleoside diphosphate <=> ribonucleoside triphosphate + ADP  (intracellular)
   Genes: MetaCyc_GCM4_2087_MONOMER
   KEGG R00331

345. NTP phosphohydrolase (MNXR6657_i), EC 3.6.1.15, 3.6.4.13
   H2O + ribonucleoside triphosphate <=> 2 H(+) + ribonucleoside diphosphate + phosphate  (intracellular)
   Genes: MetaCyc_GCM4_2541_MONOMER
   KEGG R02319

346. MNXR38000_i, EC 2.7.7.56
   ribonucleoside diphosphate + an uncharged tRNA <=> a tRNA precursor with a short 3' extension + phosphate  (intracellular)
   Genes: MetaCyc_GCM4_2542_MONOMER

347. MNXR19665_i, EC 3.1.26.5
   a tRNA precursor with a 5' extension and a short 3' extension <=> a single-stranded RNA + a tRNA precursor with a short 3' extension  (intracellular)
   Genes: MetaCyc_GCM4_3192_MONOMER or MetaCyc_GCM4_3812_MONOMER

348. MNXR19661_i, EC 3.1.26.12
   RNase E degradation substrate mRNA <=> a single-stranded RNA  (intracellular)
   Genes: MetaCyc_GCM4_3192_MONOMER

349. MNXR24321_i, EC 3.1.26.12
   RNase E mRNA processing substrate <=> RNase E processing product mRNA + a single-stranded RNA  (intracellular)
   Genes: MetaCyc_GCM4_3192_MONOMER

350. MNXR24322_i, EC 3.1.26.12
   5S rRNA + 2 a single-stranded RNA <=> 9S rRNA  (intracellular)
   Genes: MetaCyc_GCM4_3192_MONOMER

351. MNXR24323_i, EC 3.1.26.12
   RNase G degradation substrate mRNA <=> 2 a single-stranded RNA  (intracellular)
   Genes: MetaCyc_GCM4_3192_MONOMER

352. MNXR24308_i, EC 3.1.26.5
   a tRNA precursor with a 5' extension <=> a single-stranded RNA + an uncharged tRNA  (intracellular)
   Genes: MetaCyc_GCM4_3192_MONOMER or MetaCyc_GCM4_3812_MONOMER

353. MNXR19663_i, EC 3.1.26.3
   RNase III mRNA processing substrate <=> RNase III processing product mRNA + 2 a single-stranded RNA  (intracellular)
   Genes: MetaCyc_GCM4_3192_MONOMER or MetaCyc_GCM4_1574_MONOMER

354. MNXR38002_i, EC 3.1.13.5
   a tRNA precursor with a short 3' extension <=> an uncharged tRNA + a nucleoside monophosphate  (intracellular)

355. MNXR36848_i, EC 3.1.13.1
   a nucleoside monophosphate <=> RNase II degradation substrate mRNA  (intracellular)
   Genes: MetaCyc_GCM4_3192_MONOMER

356. MNXR37998_i, EC 3.1.13.1
   a tRNA precursor with a 5' extension and a long 3' trailer <=> a tRNA precursor with a 5' extension and a short 3' extension + a nucleoside monophosphate  (intracellular)
   Genes: MetaCyc_GCM4_3192_MONOMER

357. MNXR24313_i, EC 3.1.26.12
   a polycistronic tRNA precursor <=> a tRNA precursor with a 5' extension and a short 3' extension + a polycistronic tRNA precursor  (intracellular)
   Genes: MetaCyc_GCM4_3192_MONOMER

358. MNXR37999_i, EC 2.7.7.56
   ribonucleoside diphosphate + a tRNA precursor with a 5' extension <=> a tRNA precursor with a 5' extension and a short 3' extension + phosphate  (intracellular)
   Genes: MetaCyc_GCM4_2542_MONOMER

359. MNXR38001_i, EC 3.1.13.5
   a tRNA precursor with a 5' extension and a short 3' extension <=> a tRNA precursor with a 5' extension + a nucleoside monophosphate  (intracellular)

360. MNXR37944_i, EC 3.1.13.1
   a tRNA precursor with a 5' extension and a long 3' trailer <=> a tRNA precursor with a 5' extension + a nucleoside monophosphate  (intracellular)
   Genes: MetaCyc_GCM4_3088_MONOMER

361. RXN0-7023
   RNase R degradation substrate RNA: + H2O <=> a nucleoside monophosphate + a diribonucleotide:  (intracellular)
   Genes: MetaCyc_GCM4_3088_MONOMER

362. MNXR37948_i, EC 3.1.11.-
   DNA <=> a nucleoside monophosphate  (intracellular)
   Genes: MetaCyc_GCM4_2216_MONOMER

363. MNXR61670_i, EC 3.1.4.1
   H2O + oligonucleotide <=> a nucleoside monophosphate + oligonucleotide  (intracellular)
   Genes: MetaCyc_GCM4_291_MONOMER

364. MNXR61655_i, EC 3.1.26.4
   H2O + a RNA-DNA hybrid <=> DNA + a nucleoside monophosphate  (intracellular)
   Genes: MetaCyc_GCM4_1587_MONOMER

365. MNXR61637_i, EC 3.1.11.6
   H2O + single-stranded DNA <=> a single-stranded oligodeoxyribonucleotide + a nucleoside monophosphate  (intracellular)
   Genes: MetaCyc_GCM4_2260_MONOMER or MetaCyc_GCM4_2261_MONOMER

366. MNXR61738_i, EC 3.2.2.21
   DNA + an alkylated nucleobase <=> an alkylated DNA + H2O  (intracellular)
   Genes: MetaCyc_GCM4_3578_MONOMER

367. Deoxynucleoside triphosphate:DNA deoxynucleotidyltransferase (MNXR59141_i), EC 2.7.7.31, 2.7.7.49, 2.7.7.7
   2'-deoxyribonucleoside triphosphate + DNA <=> diphosphate(3-) + DNA  (intracellular)
   Genes: MetaCyc_GCM4_2053_MONOMER or MetaCyc_GCM4_2216_MONOMER or MetaCyc_GCM4_2384_MONOMER or MetaCyc_GCM4_2626_MONOMER or MetaCyc_GCM4_2_MONOMER or MetaCyc_GCM4_25_MONOMER or MetaCyc_GCM4_40_MONOMER or MetaCyc_GCM4_1640_MONOMER or MetaCyc_GCM4_1972_MONOMER or MetaCyc_GCM4_2181_MONOMER or MetaCyc_GCM4_2611_MONOMER
   KEGG R00379

368. MNXR36914_i, EC 3.2.2.23
   DNA + 2,6-diamino-5-formamido-4-hydroxypyrimidine <=> a DNA containing ring-opened 7-methylguanine + H2O  (intracellular)
   Genes: MetaCyc_GCM4_2610_MONOMER

369. MNXR62077_i, EC 6.2.1.17
   diphosphate(3-) + AMP + propanoyl-CoA <=> CoA + ATP + propionate  (intracellular)
   Genes: MetaCyc_GCM4_2678_MONOMER

370. RXN66-483
   a 2-methyl branched 2,3,4-saturated fatty acid: + CoA + ATP <=> a 2-methyl branched 2,3,4-saturated fatty acyl-CoA: + diphosphate(3-) + AMP  (intracellular)
   Genes: MetaCyc_GCM4_1045_MONOMER or MetaCyc_GCM4_1052_MONOMER or MetaCyc_GCM4_2560_MONOMER

371. MNXR2015_i, EC 6.2.1.3
   diphosphate(3-) + AMP + linoleoyl-CoA(4-) <=> CoA + linoleate + ATP  (intracellular)
   Genes: MetaCyc_GCM4_1045_MONOMER or MetaCyc_GCM4_1052_MONOMER or MetaCyc_GCM4_2560_MONOMER

372. MNXR64141_i, EC 6.2.1.-
   diphosphate(3-) + AMP + a 3-methyl-branched 2,3,4-saturated fatty acyl-CoA <=> CoA + ATP + a 3-methyl-branched 2,3,4-saturated fatty acid  (intracellular)
   Genes: MetaCyc_GCM4_1045_MONOMER or MetaCyc_GCM4_1052_MONOMER or MetaCyc_GCM4_2560_MONOMER

373. MNXR22988_i, EC 6.2.1.3
   diphosphate(3-) + AMP + acyl-CoA <=> CoA + ATP + oleate  (intracellular)
   Genes: MetaCyc_GCM4_1045_MONOMER or MetaCyc_GCM4_1052_MONOMER or MetaCyc_GCM4_2560_MONOMER

374. MNXR22237_i, EC 3.1.1.1
   H2O + an all-trans-retinyl ester <=> oleate + all-trans-retinol  (intracellular)
   Genes: MetaCyc_GCM4_3167_MONOMER

375. MNXR2010_i, EC 6.2.1.3
   diphosphate(3-) + AMP + oleoyl-CoA(4-) <=> CoA + ATP + oleate  (intracellular)
   Genes: MetaCyc_GCM4_1045_MONOMER or MetaCyc_GCM4_1052_MONOMER or MetaCyc_GCM4_2560_MONOMER

376. MNXR62631_i, EC 3.1.1.3
   H2O + a dietary all-trans-retinyl ester <=> oleate + all-trans-retinol  (intracellular)
   Genes: MetaCyc_GCM4_299_MONOMER

377. MNXR22341_i, EC 6.2.1.3
   diphosphate(3-) + AMP + 3-[(3aS,4S,7aS)-7a-methyl-1,5-dioxo-octahydro-1H-inden-4-yl]propanoyl-CoA <=> CoA + ATP + 9,17-dioxo-1,2,3,4,10,19-hexanorandrostan-5-oate  (intracellular)
   Genes: MetaCyc_GCM4_1045_MONOMER or MetaCyc_GCM4_1052_MONOMER or MetaCyc_GCM4_2560_MONOMER

378. MNXR55347_i, EC 6.2.1.3
   diphosphate(3-) + AMP + α-linolenoyl-CoA <=> CoA + ATP + alpha-linolenate  (intracellular)
   Genes: MetaCyc_GCM4_1045_MONOMER or MetaCyc_GCM4_1052_MONOMER or MetaCyc_GCM4_2560_MONOMER

379. MNXR20176_i, EC 6.3.4.15
   a biotinylated [BCCP monomer] + diphosphate(3-) + AMP <=> a [biotin-carboxyl-carrier protein monomer] + ATP + biotin  (intracellular)
   Genes: MetaCyc_GCM4_2057_MONOMER

380. MNXR49040_i, EC 2.8.1.6
   H(+) + biotin + 2 5'-deoxyadenosine + 2 L-methionine zwitterion + an unsulfurated sulfur acceptor <=> dethiobiotin(1-) + 2 S-adenosyl-L-methionine + S-sulfanyl-[acceptor]  (intracellular)
   Genes: MetaCyc_GCM4_1823_MONOMER

381. MNXR49618_i
   an L-cysteine desulfurase + S-sulfanyl-[acceptor] <=> an [L-cysteine desulfurase]-S-sulfanyl-L-cysteine + a sulfur acceptor  (intracellular)
   Genes: MetaCyc_GCM4_2491_MONOMER or MetaCyc_GCM4_2975_MONOMER

382. MNXR22265_i
   AMP + an L-cysteine desulfurase + a thiocarboxy-adenylated-[ThiS-Protein] <=> an [L-cysteine desulfurase]-S-sulfanyl-L-cysteine + a carboxy-adenylated-[ThiS sulfur-carrier protein]  (intracellular)

383. MNXR24160_i, EC 2.8.1.7
   L-cysteine zwitterion + an L-cysteine desulfurase <=> L-alanine zwitterion + an [L-cysteine desulfurase]-S-sulfanyl-L-cysteine  (intracellular)
   Genes: MetaCyc_GCM4_2491_MONOMER or MetaCyc_GCM4_2975_MONOMER

384. MNXR62633_i, EC 2.8.1.7
   H(+) + L-cysteine zwitterion + a sulfur acceptor <=> L-alanine zwitterion + S-sulfanyl-[acceptor]  (intracellular)
   Genes: MetaCyc_GCM4_2491_MONOMER or MetaCyc_GCM4_2975_MONOMER

385. MNXR49860_i, EC 2.8.1.-
   H(+) + S-adenosyl-L-homocysteine + 5'-deoxyadenosine + L-methionine zwitterion + an unsulfurated sulfur acceptor + 2-methylthio-N-6-isopentyl adenosine-37 tRNA <=> 2 S-adenosyl-L-methionine + N-6-isopentyl adenosine-37 tRNA + S-sulfanyl-[acceptor]  (intracellular)
   Genes: MetaCyc_GCM4_1683_MONOMER

386. MNXR6043_i, EC 2.1.1.107
   S-adenosyl-L-homocysteine + precorrin-2(7-) <=> S-adenosyl-L-methionine + precorrin-1(8-)  (intracellular)
   Genes: MetaCyc_GCM4_347_MONOMER

387. S-adenosyl-L-methionine:uroporphyrinogen-III C-methyltransferase (MNXR5475_i), EC 2.1.1.107
   H(+) + S-adenosyl-L-homocysteine + precorrin-1(8-) <=> S-adenosyl-L-methionine + uroporphyrinogen III(8-)  (intracellular)
   Genes: MetaCyc_GCM4_347_MONOMER
   KEGG R07237

388. MNXR5286_i, EC 2.1.1.107
   H(+) + 2 S-adenosyl-L-homocysteine + precorrin-2(7-) <=> 2 S-adenosyl-L-methionine + uroporphyrinogen III(8-)  (intracellular)
   Genes: MetaCyc_GCM4_347_MONOMER

389. MNXR57541_i, EC 2.1.1.221
   H(+) + S-adenosyl-L-homocysteine + N1-methylguanine9 in tRNA <=> guanine9 in tRNA + S-adenosyl-L-methionine  (intracellular)
   Genes: MetaCyc_GCM4_1584_MONOMER

390. MNXR57540_i, EC 2.1.1.228
   H(+) + S-adenosyl-L-homocysteine + N1-methylguanine37 in tRNA <=> guanine37 in tRNA + S-adenosyl-L-methionine  (intracellular)
   Genes: MetaCyc_GCM4_1584_MONOMER

391. S-adenosyl-L-methionine:fluoride adenosyltransferase (MNXR8095_i), EC 2.5.1.63
   5'-deoxy-5'-fluoroadenosine + L-methionine zwitterion <=> S-adenosyl-L-methionine + fluoride  (intracellular)
   KEGG R09637

392. MNXR49832_i, EC 2.8.1.7
   L-cysteine zwitterion + a [ThiI sulfur-carrier protein]-L-cysteine <=> a [ThiI sulfur-carrier protein]-S-sulfanylcysteine + L-alanine zwitterion  (intracellular)
   Genes: MetaCyc_GCM4_2491_MONOMER or MetaCyc_GCM4_2975_MONOMER

393. MNXR24016_i
   a ThiI sulfur-carrier protein + AMP + a thiocarboxy-adenylated-[ThiS-Protein] <=> a [ThiI sulfur-carrier protein]-S-sulfanylcysteine + a carboxy-adenylated-[ThiS sulfur-carrier protein]  (intracellular)

394. MNXR61858_i, EC 6.2.1.3
   diphosphate(3-) + AMP + a 2,3,4-saturated fatty acyl CoA <=> CoA + ATP + a 2,3,4-saturated fatty acid  (intracellular)
   Genes: MetaCyc_GCM4_1045_MONOMER or MetaCyc_GCM4_1052_MONOMER or MetaCyc_GCM4_2560_MONOMER

395. MNXR64144_i, EC 1.2.1.-
   H2O + fatty aldehyde + NAD(+) <=> 2 H(+) + NADH(2-) + a 2,3,4-saturated fatty acid  (intracellular)

396. MNXR26379_i, EC 1.17.1.4
   2 H(+) + NADH(2-) + urate <=> 9H-xanthine + H2O + NAD(+)  (intracellular)
   Genes: MetaCyc_GCM4_3701_MONOMER or MetaCyc_GCM4_3702_MONOMER

397. RXN-13872
   NAD(+) <=> cyclic ADP-ribose: C15H20N5O13P2 + nicotinamide  (intracellular)

398. RXN-13873
   cyclic ADP-ribose: C15H20N5O13P2 + H2O <=> ADP-D-ribose + H(+)  (intracellular)

399. MNXR22908_i, EC 1.1.1.1
   H(+) + NADH(2-) + 2-methylbutanal <=> 2-methylbutan-1-ol + NAD(+)  (intracellular)
   Genes: MetaCyc_GCM4_1742_MONOMER or MetaCyc_GCM4_587_MONOMER

400. MNXR22689_i, EC 1.1.1.1
   H(+) + NADH(2-) + 3-indoleglycolaldehyde <=> NAD(+) + indole-3-glycol  (intracellular)
   Genes: MetaCyc_GCM4_1742_MONOMER or MetaCyc_GCM4_587_MONOMER

401. MNXR21032_i, EC 1.1.1.1
   H(+) + NADH(2-) + (5-hydroxyindol-3-yl)acetaldehyde <=> NAD(+) + 5-hydroxytryptophol  (intracellular)
   Genes: MetaCyc_GCM4_1742_MONOMER or MetaCyc_GCM4_587_MONOMER

402. 3-Methylbutanol:NAD(P) oxidoreductase (MNXR16261_i), EC 1.1.1.1, 1.1.1.265
   H(+) + NADH(2-) + 3-methylbutanal <=> isoamylol + NAD(+)  (intracellular)
   Genes: MetaCyc_GCM4_1742_MONOMER or MetaCyc_GCM4_587_MONOMER
   KEGG R05685

403. RXN66-478
   phytol + NAD(+) <=> phytenal: C20H38O + NADH(2-) + H(+)  (intracellular)
   Genes: MetaCyc_GCM4_1742_MONOMER or MetaCyc_GCM4_587_MONOMER

404. MNXR21100_i, EC 1.1.1.1
   H(+) + NADH(2-) + 3-methoxy-4-hydroxyphenylglycolaldehyde <=> 3-methoxy-4-hydroxyphenylglycol + NAD(+)  (intracellular)
   Genes: MetaCyc_GCM4_1742_MONOMER or MetaCyc_GCM4_587_MONOMER

405. Secondary_alcohol:NAD+ oxidoreductase (MNXR8926_i), EC 1.1.1.1, 1.1.1.-
   H(+) + NADH(2-) + ketone <=> a secondary alcohol + NAD(+)  (intracellular)
   Genes: MetaCyc_GCM4_1742_MONOMER or MetaCyc_GCM4_587_MONOMER
   KEGG R00624

406. MNXR61936_i, EC 1.3.1.76
   2 H(+) + NADH(2-) + sirohydrochlorin <=> H(+) + precorrin-2(7-) + NAD(+)  (intracellular)
   Genes: MetaCyc_GCM4_1542_MONOMER

407. MNXR22914_i, EC 1.1.1.1
   H(+) + NADH(2-) + 3-methylthiopropanal <=> 3-methylthiopropanol + NAD(+)  (intracellular)
   Genes: MetaCyc_GCM4_1742_MONOMER or MetaCyc_GCM4_587_MONOMER

408. MNXR37190_i, EC 1.1.1.17
   H(+) + NADH(2-) + beta-D-fructofuranose 6-phosphate(2-) <=> NAD(+) + D-mannitol 1-phosphate  (intracellular)
   Genes: MetaCyc_GCM4_423_MONOMER

409. MNXR20704_i, EC 1.2.1.3
   H2O + octanal + NAD(+) <=> 2 H(+) + NADH(2-) + octanoate  (intracellular)
   Genes: MetaCyc_GCM4_2658_MONOMER or MetaCyc_GCM4_3686_MONOMER

410. MNXR63220_i, EC 1.2.1.3
   H2O + fatty aldehyde + NAD(+) <=> H(+) + NADH(2-) + fatty acid anion  (intracellular)
   Genes: MetaCyc_GCM4_2658_MONOMER or MetaCyc_GCM4_3686_MONOMER

411. Acyl phosphate phosphohydrolase (MNXR6741_i), EC 3.6.1.7
   H(+) + fatty acid anion + phosphate <=> acyl monophosphate + H2O  (intracellular)
   Genes: MetaCyc_GCM4_782_MONOMER
   KEGG R00539

412. 1,2-Diacyl-sn-glycerol acylhydrolase (MNXR59385_i), EC 3.1.1.-, 3.1.1.3
   H2O + 1,2-diacyl-sn-glycerol <=> H(+) + 2-acylglycerol + fatty acid anion  (intracellular)
   KEGG R02688

413. MNXR63184_i
   2-acylglycerol <=> a monoacylglycerol  (intracellular)

414. RXN66-479
   phytenal: C20H38O + NAD(+) + H2O <=> phytenate: C20H37O2 + NADH(2-) + 2 H(+)  (intracellular)
   Genes: MetaCyc_GCM4_2658_MONOMER or MetaCyc_GCM4_3686_MONOMER

415. MNXR62414_i, EC 1.2.1.3
   2 H(+) + NADH(2-) + (2-trans-6-trans)-farnesoate <=> (2E,6E)-farnesal + H2O + NAD(+)  (intracellular)

416. MNXR24001_i, EC 1.2.1.3
   H2O + NAD(+) + 3-dimethylsulfoniopropionaldehyde <=> 2 H(+) + NADH(2-) + S,S-dimethyl-beta-propiothetin  (intracellular)
   Genes: MetaCyc_GCM4_2658_MONOMER or MetaCyc_GCM4_3686_MONOMER

417. MNXR37188_i, EC 1.1.1.57
   H(+) + NADH(2-) + keto-D-fructuronate <=> D-mannonate + NAD(+)  (intracellular)
   Genes: MetaCyc_GCM4_1797_MONOMER

418. MNXR22555_i, EC 1.2.1.3
   H2O + D-glyceraldehyde 3-phosphate + NAD(+) <=> 2 H(+) + NADH(2-) + 3-phospho-D-glycerate  (intracellular)
   Genes: MetaCyc_GCM4_2658_MONOMER or MetaCyc_GCM4_3686_MONOMER

419. MNXR22348_i
   NADH(2-) + H2O <=> (6S)-6beta-hydroxy-1,4,5,6-tetrahydronicotinamide adenine dinucleotide  (intracellular)

420. MNXR22349_i
   NADH(2-) + H2O <=> (6R)-6beta-hydroxy-1,4,5,6-tetrahydronicotinamide adenine dinucleotide  (intracellular)

421. MNXR62331_i, EC 1.2.1.27
   H(+) + NADH(2-) + bicarbonate + propanoyl-CoA <=> CoA + H2O + NAD(+) + (S)-methylmalonate semialdehyde  (intracellular)

422. RXN-14056
   (R)-methylmalonate-semialdehyde <=> (S)-methylmalonate semialdehyde  (intracellular)